One subsystem of test_model (AzizBenA/iABA974_SoF1_GEM), a genome-scale metabolic model of an organism or community that the file does not name: 105 reactions and 8 genes.
The model file names no subsystems; reactions are grouped by the subsystem or pathway that their identifiers have in BiGG, VMH, KEGG or MetaCyc, so a group may be only a fragment of its pathway.

1. 3 hydroxyacyl CoA dehydratase  3 hydroxy  11Z  octadecenyl CoA
   3 hydroxy 11Z octadecenyl CoA <=> H2O + Trans cis octadeca 2 11 dienoyl CoA  (cytosol)
   Genes: AAFOLC_21930

2. Acyl CoA dehydrogenase  vaccenyl CoA
   FAD + Vaccenyl coenzyme A <=> FADH2 + Trans cis octadeca 2 11 dienoyl CoA  (cytosol)

3. 3 hydroxyacyl CoA dehydratase  3 hydroxy  9Z  hexadecenyl CoA
   S 3 hydroxy 9Z hexadecenyl CoA <=> H2O + (E)-hexadec-2-enoyl-CoA  (cytosol)
   Genes: AAFOLC_21930

4. Acyl CoA dehydrogenase  cis hexadec 9 enoyl CoA
   FAD + Hexadecenoyl-CoA (n-C16:1CoA) <=> FADH2 + (E)-hexadec-2-enoyl-CoA  (cytosol)

5. 3 hydroxyacyl CoA dehydratase  3 hydroxy  7Z  tetradecenyl CoA
   S 3 hydroxy 7Z tetradecenyl CoA <=> H2O + Trans cis tetradeca 2 7 dienoyl CoA  (cytosol)
   Genes: AAFOLC_21930

6. 3 hydroxyacyl CoA dehydratase  3 hydroxy  5Z  dodedecenyl CoA
   S 3 hydroxy 5Z dodedecenyl CoA <=> Trans cis dodedeca 2 5 dienoyl CoA + H2O  (cytosol)
   Genes: AAFOLC_21930

7. 3 hydroxyacyl CoA dehydratase  3 hydroxy  5Z  tetradecenyl CoA
   3-hydroxy-(5Z)-dodecenoyl-CoA <=> H2O + Trans cis tetradeca 2 5 dienoyl CoA  (cytosol)
   Genes: AAFOLC_21930

8. 3 hydroxyacyl CoA dehydratase  3 hydroxy  6Z  octadecenyl CoA
   S 3 hydroxy 6Z octadecenyl CoA <=> H2O + Trans cis octadeca 2 6 dienoyl CoA  (cytosol)
   Genes: AAFOLC_21930

9. Acyl CoA dehydrogenase  petroselenyl CoA
   FAD + Petroselenic coenzyme A + 2 H+ <=> FADH2 + Trans cis octadeca 2 6 dienoyl CoA  (cytosol)

10. 3 hydroxyacyl CoA dehydratase  3 hydroxy  4Z  hexadecenyl CoA
   S 3 hydroxy 4Z hexadecenyl CoA <=> H2O + Trans cis hexadeca 2 4 dienoyl CoA  (cytosol)
   Genes: AAFOLC_21930

11. Acyl CoA dehydrogenase  cis hexadec 4 enoyl CoA
   FAD + Cis hexadec 4 enoyl CoA + H+ <=> FADH2 + Trans cis hexadeca 2 4 dienoyl CoA  (cytosol)

12. 3 hydroxyacyl CoA dehydratase  3 hydroxy  9Z 12Z  octadec dienyl CoA
   S 3 hydroxy 9Z 12Z octadecedienyl CoA <=> H2O + Trans cis cis octadeca 2 9 12 trienoyl CoA  (cytosol)
   Genes: AAFOLC_21930

13. Acyl CoA dehydrogenase  linoleic coenzyme A
   FAD + Linoleic coenzyme A <=> FADH2 + Trans cis cis octadeca 2 9 12 trienoyl CoA + 2 H+  (cytosol)

14. 3 hydroxyacyl CoA dehydratase  3 hydroxy  7Z 10Z  hexadec dienyl CoA
   3-hydroxy-(7Z,10Z)-hexadecadienoyl-CoA <=> H2O + Trans cis cis hexadeca 2 7 10 trienoyl CoA  (cytosol)
   Genes: AAFOLC_21930

15. Acyl CoA dehydrogenase  cis cis hexadec 7 10 dienoyl CoA
   FAD + Cis cis hexadec 7 10 dienoyl CoA <=> FADH2 + Trans cis cis hexadeca 2 7 10 trienoyl CoA  (cytosol)

16. 3 hydroxyacyl CoA dehydratase  3 hydroxy  5Z 8Z  tetradec dienyl CoA
   S 3 hydroxy 5Z 8Z tetradecedienyl CoA <=> H2O + Trans cis cis tetradec 2 5 8 trienoyl CoA  (cytosol)
   Genes: AAFOLC_21930

17. Acyl CoA dehydrogenase  cis cis tetradec 5 8 dienoyl CoA
   FAD + Cis cis tetradec 5 8 dienoyl CoA <=> FADH2 + Trans cis cis tetradec 2 5 8 trienoyl CoA  (cytosol)

18. 3 hydroxyacyl CoA dehydratase  3 hydroxy  6Z  dodedecenyl CoA
   S 3 hydroxy 6Z dodedecenyl CoA <=> Trans cis dodedec 2 6 dienoyl CoA + H2O  (cytosol)
   Genes: AAFOLC_21930

19. 3 hydroxyacyl CoA dehydratase  3 hydroxy  4Z  decenyl CoA
   3 Hydroxy 4Z decenoyl CoA <=> 2 trans 4 cis decadienoyl CoA + H2O  (cytosol)
   Genes: AAFOLC_21930

20. Fatty acid CoA ligase  octadecenoate transport via vectoral Co A coupling
   ATP [cytosol] + CoA [cytosol] + H+ [periplasm] + Vaccenic acid [periplasm] => AMP [cytosol] + H+ [cytosol] + Diphosphate [cytosol] + Vaccenyl coenzyme A [cytosol]
   Genes: AAFOLC_02280

21. Palmitoyl Coenzyme A Hydrolase
   H2O + Vaccenyl coenzyme A => CoA + H+ + Vaccenic acid  (cytosol)
   Genes: AAFOLC_00890

22. Fatty acid CoA ligase  petroselenic acid transport via vectoral Co A coupling
   ATP [cytosol] + CoA [cytosol] + H+ [periplasm] + Petroselaidic acid [periplasm] => AMP [cytosol] + H+ [cytosol] + Diphosphate [cytosol] + Petroselenic coenzyme A [cytosol]
   Genes: AAFOLC_02280

23. Fatty acid CoA ligase  linoleic acid transport via vectoral Co A coupling
   ATP [cytosol] + CoA [cytosol] + H+ [periplasm] + Linoleic acid (all cis C18:2) n-6 [periplasm] => AMP [cytosol] + H+ [cytosol] + Linoleic coenzyme A [cytosol] + Diphosphate [cytosol]
   Genes: AAFOLC_02280

24. Linoleoyl-CoA hydrolase (18:2(9Z,12Z)), EC 3.1.2.2
   H2O + Linoleic coenzyme A => CoA + H+ + Linoleic acid (all cis C18:2) n-6  (cytosol)
   Genes: AAFOLC_00890

25. Fatty acid  CoA ligase  heptanoate transport via vectoral Co A coupling
   ATP [cytosol] + CoA [cytosol] + H+ [periplasm] + Heptanoate [periplasm] => AMP [cytosol] + H+ [cytosol] + Heptanoyl-COA [cytosol] + Diphosphate [cytosol]
   Genes: AAFOLC_02280

26. Acyl CoA dehydrogenase  heptanoyl CoA
   FAD + Heptanoyl-COA + 2 H+ <=> FADH2 + Hep 2 enoyl CoA  (cytosol)

27. 3 hydroxyacyl CoA dehydratase  3 hydroxyheptanoyl CoA
   H2O + Hep 2 enoyl CoA <=> 3 Hydroxyheptanoyl CoA  (cytosol)
   Genes: AAFOLC_21930

28. 3 hydroxyacyl CoA dehydrogenase   3 oxoheptaryl CoA
   3 Hydroxyheptanoyl CoA + NAD+ => 3 oxoheptanoyl CoA + H+ + NADH  (cytosol)
   Genes: AAFOLC_17940

29. Acetyl CoA C acyltransferase  3 oxoheptaryl CoA
   3 oxoheptanoyl CoA + CoA => Acetyl-CoA + Pentanoyl-CoA  (cytosol)

30. Fatty acid synthase  n C80   lumped reaction, EC 2.3.1.85
   Acetyl-CoA + 8 H+ + 3 Malonyl CoA + 6 NADPH => 3 CO2 + 4 CoA + 2 H2O + 6 NADP+ + Octanoate (n-C8:0)  (cytosol)
   Genes: AAFOLC_03545

31. Fatty acid synthase  n C100, EC 2.3.1.85
   3 H+ + Malonyl CoA + 2 NADPH + Octanoate (n-C8:0) => CO2 + CoA + Decanoate (n-C10:0) + H2O + 2 NADP+  (cytosol)
   Genes: AAFOLC_03545

32. Fatty acid synthase  n C120, EC 2.3.1.85
   Decanoate (n-C10:0) + 3 H+ + Malonyl CoA + 2 NADPH => CO2 + CoA + Dodecanoate (n-C12:0) + H2O + 2 NADP+  (cytosol)
   Genes: AAFOLC_03545

33. Fatty acid synthase  n C140, EC 2.3.1.85
   Dodecanoate (n-C12:0) + 3 H+ + Malonyl CoA + 2 NADPH => CO2 + CoA + H2O + 2 NADP+ + Tetradecanoate (n-C14:0)  (cytosol)
   Genes: AAFOLC_03545

34. Fatty acid synthase  n C160, EC 2.3.1.85
   3 H+ + Malonyl CoA + 2 NADPH + Tetradecanoate (n-C14:0) => CO2 + CoA + H2O + Hexadecanoate (n-C16:0) + 2 NADP+  (cytosol)
   Genes: AAFOLC_03545

35. Fatty acid synthase  n C180, EC 2.3.1.85
   3 H+ + Hexadecanoate (n-C16:0) + Malonyl CoA + 2 NADPH => CO2 + CoA + H2O + 2 NADP+ + Octadecanoate (n-C18:0)  (cytosol)
   Genes: AAFOLC_03545

36. Fatty acid synthase  n C181
   4 H+ + Hexadecanoate (n-C16:0) + Malonyl CoA + 3 NADPH + O2 => CO2 + CoA + 3 H2O + 3 NADP+ + Octadecenoate (n-C18:1)  (cytosol)
   Genes: AAFOLC_03545

37. Fatty acid synthase  n C161
   4 H+ + Malonyl CoA + 3 NADPH + O2 + Tetradecanoate (n-C14:0) => CO2 + CoA + 3 H2O + Hexadecenoate (n-C16:1) + 3 NADP+  (cytosol)
   Genes: AAFOLC_03545

38. Fatty acid CoA thioesterase  pentanoate
   H2O + Pentanoyl-CoA => CoA + H+ + Pentanoate  (cytosol)
   Genes: AAFOLC_00890

39. Fatty acid  CoA ligase  pentanoate
   ATP + CoA + Pentanoate => AMP + Diphosphate + Pentanoyl-CoA  (cytosol)

40. Fatty acid CoA thioesterase  heptanoate
   H2O + Heptanoyl-COA => CoA + H+ + Heptanoate  (cytosol)
   Genes: AAFOLC_00890

41. Acyl-CoA synthetase (7:0)
   ATP + CoA + Heptanoate => AMP + Heptanoyl-COA + Diphosphate  (cytosol)

42. Fatty acid  CoA ligase  nonanoic acid transport via vectoral Co A coupling
   ATP [cytosol] + CoA [cytosol] + H+ [periplasm] + Nonanoate [periplasm] => AMP [cytosol] + H+ [cytosol] + Nonanoyl CoA [cytosol] + Diphosphate [cytosol]
   Genes: AAFOLC_02280

43. Acyl CoA dehydrogenase  nonanoyl CoA
   FAD + Nonanoyl CoA <=> FADH2 + Nona 2 enoyl CoA + 2 H+  (cytosol)

44. 3 hydroxyacyl CoA dehydratase  3 hydroxynonanoyl CoA
   H2O + Nona 2 enoyl CoA <=> 3 Hydroxynonanoyl CoA  (cytosol)
   Genes: AAFOLC_21930

45. 3 hydroxyacyl CoA dehydrogenase  3 oxononaryl CoA
   3 Hydroxynonanoyl CoA + NAD+ => 3 Oxononanoyl CoA + H+ + NADH  (cytosol)
   Genes: AAFOLC_17940

46. Fatty acid CoA thioesterase  nonanoate
   H2O + Nonanoyl CoA => CoA + H+ + Nonanoate  (cytosol)
   Genes: AAFOLC_00890

47. Fatty acid  CoA ligase  nonanoic acid
   ATP + CoA + Nonanoate => AMP + Nonanoyl CoA + Diphosphate  (cytosol)

48. Fatty acid  CoA ligase  Phenyl decanoate transport via vectoral Co A coupling
   ATP [cytosol] + CoA [cytosol] + H+ [periplasm] + 10 Phenyldecanoic acid [periplasm] => AMP [cytosol] + H+ [cytosol] + Phenyl Decanoyl CoA Phe C100CoA [cytosol] + Diphosphate [cytosol]
   Genes: AAFOLC_02280

49. Acyl CoA dehydrogenase  Phenyldecanoyl CoA
   FAD + Phenyl Decanoyl CoA Phe C100CoA + 2 H+ <=> FADH2 + Phenyl deca 2 enoyl CoA  (cytosol)
   Genes: AAFOLC_17070

50. 3 hydroxyacyl CoA dehydratase  3 hydroxyphenyldecanoyl CoA
   H2O + Phenyl deca 2 enoyl CoA <=> 3 Hydroxyphenyldecanoyl CoA  (cytosol)
   Genes: AAFOLC_21930

51. 3 hydroxyacyl CoA dehydrogenase  3 oxophenydecanoyl CoA
   3 Hydroxyphenyldecanoyl CoA + NAD+ => 3 Oxophenyldecanoyl CoA + H+ + NADH  (cytosol)

52. Fatty acid  CoA ligase  Phenyl pentanoate transport via vectoral Co A coupling
   ATP [cytosol] + CoA [cytosol] + H+ [periplasm] + 5 phenylvaleric acid [periplasm] => AMP [cytosol] + H+ [cytosol] + Diphosphate [cytosol] + Phenyl Pentanoyl CoA Phe C50CoA [cytosol]
   Genes: AAFOLC_02280

53. Acyl CoA dehydrogenase  Phenylpentanoyl CoA
   FAD + Phenyl Pentanoyl CoA Phe C50CoA + 2 H+ <=> FADH2 + Phenyl pent 2 enoyl CoA  (cytosol)
   Genes: AAFOLC_17070

54. 3 hydroxyacyl CoA dehydratase  3 hydroxyphenylpentanoyl CoA
   H2O + Phenyl pent 2 enoyl CoA <=> 3 Hydroxyphenylpentanoyl CoA  (cytosol)
   Genes: AAFOLC_21930

55. 3 hydroxyacyl CoA dehydrogenase  3 oxophenypentanoyl CoA
   3 Hydroxyphenylpentanoyl CoA + NAD+ => 3 Oxophenylpentanoyl CoA + H+ + NADH  (cytosol)

56. Acetyl CoA C acyltransferase  3 oxophenylpentaoyl CoA
   3 Oxophenylpentanoyl CoA + CoA => Acetyl-CoA + 3 Phenyl propionyl CoA Phe C30 CoA  (cytosol)

57. Acyl CoA dehydrogenase  Phenylpropionyl CoA
   FAD + 3 Phenyl propionyl CoA Phe C30 CoA + 2 H+ <=> Cinnamoyl CoA + FADH2  (cytosol)
   Genes: AAFOLC_17070

58. Cinnamoyl CoA Hydrolase
   Cinnamoyl CoA + H2O => Trans-Cinnamate + CoA + H+  (cytosol)

59. Fatty acid  CoA ligase  Phenyl hexanoate transport via vectoral Co A coupling
   ATP [cytosol] + CoA [cytosol] + H+ [periplasm] + 6 Phenylhexanoic acid [periplasm] => AMP [cytosol] + H+ [cytosol] + Phenyl Hexanoyl CoA Phe C160CoA [cytosol] + Diphosphate [cytosol]
   Genes: AAFOLC_02280

60. Acyl CoA dehydrogenase  Phenylhexanoyl CoA
   FAD + Phenyl Hexanoyl CoA Phe C160CoA + 2 H+ <=> FADH2 + Phenyl hexa 2 enoyl CoA  (cytosol)
   Genes: AAFOLC_17070

61. 3 hydroxyacyl CoA dehydratase  3 hydroxyphenylhexanoyl CoA
   H2O + Phenyl hexa 2 enoyl CoA <=> 3 Hydroxyphenylhexanoyl CoA  (cytosol)
   Genes: AAFOLC_21930

62. 3 hydroxyacyl CoA dehydrogenase  3 oxophenyhexanoyl CoA
   3 Hydroxyphenylhexanoyl CoA + NAD+ => 3 Oxophenylhexanoyl CoA + H+ + NADH  (cytosol)

63. Acetyl CoA C acyltransferase  3 oxophenylhexanoyl CoA
   3 Oxophenylhexanoyl CoA + CoA => Acetyl-CoA + 4 Phenyl butyryl CoA Phe C4CoA  (cytosol)

64. Acyl CoA dehydrogenase  Phenylbutyryl CoA
   FAD + 4 Phenyl butyryl CoA Phe C4CoA + 2 H+ <=> FADH2 + 4 Phenyl but 2 enoyl CoA  (cytosol)
   Genes: AAFOLC_17070

65. 3 hydroxyacyl CoA dehydratase  3 hydroxyphenylbutyryl CoA
   H2O + 4 Phenyl but 2 enoyl CoA <=> 3 Hydroxyphenylbutanoyl CoA  (cytosol)
   Genes: AAFOLC_21930

66. 3 hydroxyacyl CoA dehydrogenase  3 oxophenybutyryl CoA
   3 Hydroxyphenylbutanoyl CoA + NAD+ => 3 Oxophenylbutanoyl CoA + H+ + NADH  (cytosol)

67. Fatty acid  CoA ligase  Phenyl heptanoate transport via vectoral Co A coupling
   ATP [cytosol] + CoA [cytosol] + H+ [periplasm] + 7 Phenylheptanoic acid [periplasm] => AMP [cytosol] + H+ [cytosol] + Phenyl Heptanoyl CoA Phe C70CoA [cytosol] + Diphosphate [cytosol]
   Genes: AAFOLC_02280

68. Acyl CoA dehydrogenase  Phenylheptanoyl CoA
   FAD + Phenyl Heptanoyl CoA Phe C70CoA + 2 H+ <=> FADH2 + Phenyl hepta 2 enoyl CoA  (cytosol)
   Genes: AAFOLC_17070

69. 3 hydroxyacyl CoA dehydratase  3 hydroxyphenylheptanoyl CoA
   H2O + Phenyl hepta 2 enoyl CoA <=> 3 Hydroxyphenylheptanoyl CoA  (cytosol)
   Genes: AAFOLC_21930

70. 3 hydroxyacyl CoA dehydrogenase  3 oxophenyheptanoyl CoA
   3 Hydroxyphenylheptanoyl CoA + NAD+ => 3 Oxophenylheptanoyl CoA + H+ + NADH  (cytosol)

71. Fatty acid  CoA ligase  Phenyl octanoate transport via vectoral Co A coupling
   ATP [cytosol] + CoA [cytosol] + H+ [periplasm] + 8 Phenyloctanoic acid [periplasm] => AMP [cytosol] + H+ [cytosol] + Phenyl Octanoyl CoA Phe C80CoA [cytosol] + Diphosphate [cytosol]
   Genes: AAFOLC_02280

72. Acyl CoA dehydrogenase  Phenyloctanoyl CoA
   FAD + Phenyl Octanoyl CoA Phe C80CoA + 2 H+ <=> FADH2 + Phenyl octa 2 enoyl CoA  (cytosol)
   Genes: AAFOLC_17070

73. 3 hydroxyacyl CoA dehydratase  3 hydroxyphenyloctanoyl CoA
   H2O + Phenyl octa 2 enoyl CoA <=> 3 Hydroxyphenyloctanoyl CoA  (cytosol)
   Genes: AAFOLC_21930

74. 3 hydroxyacyl CoA dehydrogenase  3 oxophenyoctanoyl CoA
   3 Hydroxyphenyloctanoyl CoA + NAD+ => 3 Oxophenyloctanoyl CoA + H+ + NADH  (cytosol)

75. Fatty acid  CoA ligase  Phenyl nonanoate transport via vectoral Co A coupling
   ATP [cytosol] + CoA [cytosol] + H+ [periplasm] + 9 Phenylnonanoic acid [periplasm] => AMP [cytosol] + H+ [cytosol] + Phenyl nonanoyl CoA Phe C90CoA [cytosol] + Diphosphate [cytosol]
   Genes: AAFOLC_02280

76. Acyl CoA dehydrogenase  Phenylnonanoyl CoA
   FAD + Phenyl nonanoyl CoA Phe C90CoA + 2 H+ <=> FADH2 + Phenyl nona 2 enoyl CoA  (cytosol)
   Genes: AAFOLC_17070

77. 3 hydroxyacyl CoA dehydratase  3 hydroxyphenylnonanoyl CoA
   H2O + Phenyl nona 2 enoyl CoA <=> 3 Hydroxyphenylnonanoyl CoA  (cytosol)
   Genes: AAFOLC_21930

78. 3 hydroxyacyl CoA dehydrogenase  3 oxophenynonanoyl CoA
   3 Hydroxyphenylnonanoyl CoA + NAD+ => 3 Oxophenylnonanoyl CoA + H+ + NADH  (cytosol)

79. Fatty acid  CoA ligase  6 acetylthiohexanoate transport via vectoral Co A coupling
   6 acetylthiohexanoic acid [periplasm] + ATP [cytosol] + CoA [cytosol] + H+ [periplasm] => 6 Acetylthiohexanoyl CoA [cytosol] + AMP [cytosol] + H+ [cytosol] + Diphosphate [cytosol]
   Genes: AAFOLC_02280

80. Acyl CoA dehydrogenase  6 acetylthiohexanoyl CoA
   6 Acetylthiohexanoyl CoA + FAD + 2 H+ <=> 6 acetylthiohex 2 enoyl CoA + FADH2  (cytosol)

81. 3 hydroxyacyl CoA dehydratase  3 hydroxy 6 acetylthiohexanoyl CoA
   6 acetylthiohex 2 enoyl CoA + H2O <=> 3 Hydroxy 6 acetylthiohexanoyl CoA  (cytosol)
   Genes: AAFOLC_21930

82. 3 hydroxyacyl CoA dehydrogenase  3 oxo 6acetylthiohexanoyl CoA
   3 Hydroxy 6 acetylthiohexanoyl CoA + NAD+ => 3 Oxo 6 acetylthiohexanoyl CoA + H+ + NADH  (cytosol)
   Genes: AAFOLC_17940

83. Acetyl CoA C acyltransferase  3 oxo 6 acetylthiohexanoyl CoA
   3 Oxo 6 acetylthiohexanoyl CoA + CoA => 4 Acetylthiobutanoyl CoA + Acetyl-CoA  (cytosol)

84. Acyl CoA dehydrogenase  4 acetylthiobutanoyl CoA
   4 Acetylthiobutanoyl CoA + FAD + 2 H+ <=> 4 acetylthiobut 2 enoyl CoA + FADH2  (cytosol)

85. 3 hydroxyacyl CoA dehydratase  3 hydroxy 4 acetylthiobutanoyl CoA
   4 acetylthiobut 2 enoyl CoA + H2O <=> 3 Hydroxy 4 acetylthiobutanyl CoA  (cytosol)
   Genes: AAFOLC_21930

86. 3 hydroxyacyl CoA dehydrogenase  3 oxo  11Z  octadecenyl CoA
   3 hydroxy 11Z octadecenyl CoA + NAD+ => 3 oxo 11Z octadecenyl CoA + H+ + NADH  (cytosol)
   Genes: AAFOLC_17940

87. Acetyl CoA C acyltransferase  cis hexadec 9 enoyl CoA
   3 oxo 11Z octadecenyl CoA + CoA => Acetyl-CoA + Hexadecenoyl-CoA (n-C16:1CoA)  (cytosol)

88. 3 hydroxyacyl CoA dehydrogenase  3 oxo  9Z  hexadecenyl CoA
   S 3 hydroxy 9Z hexadecenyl CoA + NAD+ => 3 oxo 9Z hexadecenyl CoA + H+ + NADH  (cytosol)
   Genes: AAFOLC_17940

89. Acetyl CoA C acyltransferase  cis tetradec 7 enoyl CoA
   3 oxo 9Z hexadecenyl CoA + CoA => Acetyl-CoA + Tetradecenoyl-CoA (n-C14:1CoA)  (cytosol)

90. 3 hydroxyacyl CoA dehydrogenase  3 oxo  7Z  tetradecenyl CoA
   S 3 hydroxy 7Z tetradecenyl CoA + NAD+ => 3 oxo 7Z tetradecenyl CoA + H+ + NADH  (cytosol)
   Genes: AAFOLC_17940

91. 3 hydroxyacyl CoA dehydrogenase  3 oxo  5Z  dodedecenyl CoA
   S 3 hydroxy 5Z dodedecenyl CoA + NAD+ => 3 oxo 5Z dodedecenyl CoA + H+ + NADH  (cytosol)
   Genes: AAFOLC_17940

92. 3 hydroxyacyl CoA dehydrogenase  3 oxo  5Z  tetradecenyl CoA
   3-hydroxy-(5Z)-dodecenoyl-CoA + NAD+ => 3 oxo 5Z tetradecenyl CoA + H+ + NADH  (cytosol)
   Genes: AAFOLC_17940

93. 3 hydroxyacyl CoA dehydrogenase  3 oxo  6Z  octadecenyl CoA
   S 3 hydroxy 6Z octadecenyl CoA + NAD+ => 3 oxo 6Z octadecenyl CoA + H+ + NADH  (cytosol)
   Genes: AAFOLC_17940

94. Acetyl CoA C acyltransferase  cis hexadec 4 enoyl CoA
   3 oxo 6Z octadecenyl CoA + CoA => Acetyl-CoA + Cis hexadec 4 enoyl CoA  (cytosol)

95. 3 hydroxyacyl CoA dehydrogenase  3 oxo  4Z  hexadecenyl CoA
   S 3 hydroxy 4Z hexadecenyl CoA + NAD+ => 3 oxo 4Z hexadecenyl CoA + H+ + NADH  (cytosol)
   Genes: AAFOLC_17940

96. Acetyl CoA C acyltransferase  cis tetradec 2 enoyl CoA
   3 oxo 4Z hexadecenyl CoA + CoA => Acetyl-CoA + Cis tetradec 2 enoyl CoATetradecenoyl CoA n C141 2Z CoA  (cytosol)

97. Cis trans enoyl CoA isomerase  cis tetradec 2 enoyl CoA
   Cis tetradec 2 enoyl CoATetradecenoyl CoA n C141 2Z CoA <=> Trans-Tetradec-2-enoyl-CoA  (cytosol)

98. 3 hydroxyacyl CoA dehydrogenase  3 oxo  9Z 12Z  octadec dienyl CoA
   S 3 hydroxy 9Z 12Z octadecedienyl CoA + NAD+ => 3 oxo 9Z 12Z octadec dienyl CoA + H+ + NADH  (cytosol)
   Genes: AAFOLC_17940

99. Acetyl CoA C acyltransferase  cis cis hexadec 7 10 dienoyl CoA
   3 oxo 9Z 12Z octadec dienyl CoA + CoA => Acetyl-CoA + Cis cis hexadec 7 10 dienoyl CoA  (cytosol)

100. 3 hydroxyacyl CoA dehydrogenase  3 oxo  7Z 10Z  hexadec dienyl CoA
   3-hydroxy-(7Z,10Z)-hexadecadienoyl-CoA + NAD+ => 3-oxo-(7Z,10Z)-hexadecadienoyl-CoA + H+ + NADH  (cytosol)
   Genes: AAFOLC_17940

101. Acetyl CoA C acyltransferase  cis cis tetradec 5 8 dienoyl CoA
   3-oxo-(7Z,10Z)-hexadecadienoyl-CoA + CoA => Acetyl-CoA + Cis cis tetradec 5 8 dienoyl CoA  (cytosol)

102. 3 hydroxyacyl CoA dehydrogenase  3 oxo  5Z 8Z  tetradec dienyl CoA
   S 3 hydroxy 5Z 8Z tetradecedienyl CoA + NAD+ => 3 oxo 5Z 8Z tetradec dienyl CoA + H+ + NADH  (cytosol)
   Genes: AAFOLC_17940

103. 3 hydroxyacyl CoA dehydrogenase  3 oxo  6Z  dodedecenyl CoA
   S 3 hydroxy 6Z dodedecenyl CoA + NAD+ => 3 oxo 6Z dodedecenyl CoA + H+ + NADH  (cytosol)
   Genes: AAFOLC_17940

104. 3 hydroxyacyl CoA dehydrogenase  3 oxo  4Z  decenyl CoA
   3 Hydroxy 4Z decenoyl CoA + NAD+ => 3 oxo 4Z decenoyl CoA + H+ + NADH  (cytosol)
   Genes: AAFOLC_17940

105. Malonyl-CoA Decarboxylase cytoplasmic, EC 4.1.1.9
   H+ + Malonyl CoA => Acetyl-CoA + CO2  (cytosol)
   Genes: AAFOLC_07955 or AAFOLC_11640

Subsystem: Fatty Acid Metabolism